EMBL GEMs Varibaculum cambriense DSM 15806: Alanine and Aspartate Metabolism
Organism: Varibaculum cambriense DSM 15806
4 reactions and 6 genes.
The model file names no subsystems; reactions are grouped by the subsystem or pathway that their identifiers have in BiGG, VMH, KEGG or MetaCyc, so a group may be only a fragment of its pathway.

1. Alanine racemase (ALAR), EC 5.1.1.1
   L-Alanine <=> D-Alanine  (cytosol)
   Genes: alr [WP_022864734_1]

2. L-alanine transaminase (ALATA_L), EC 2.6.1.2
   2-Oxoglutarate + L-Alanine <=> L-Glutamate + Pyruvate  (cytosol)
   Genes: dapC [WP_022865131_1] or F605_RS0108665 [WP_022865480_1]

3. Aspartate transaminase (ASPTA), EC 2.6.1.1
   2-Oxoglutarate + L-Aspartate <=> L-Glutamate + Oxaloacetate  (cytosol)
   Genes: F605_RS0102935 [WP_022864419_1]

4. Asparagine synthase (glutamine-hydrolysing) (ASNS1), EC 6.3.5.4
   L-Aspartate + ATP + L-Glutamine + H2O => AMP + L-Asparagine + L-Glutamate + H+ + Diphosphate  (cytosol)
   Genes: WP_022864769.1 or purF [WP_022865179_1]

Genes: alr, dapC, F605_RS0108665, WP_022864769.1, purF, F605_RS0102935